One subsystem of NT5037 (franciscozorrilla/melanie_screen_GEMs), a genome-scale metabolic model of an organism or community that the file does not name: 10 reactions and 6 genes.
The model file names no subsystems; reactions are grouped by the subsystem or pathway that their identifiers have in BiGG, VMH, KEGG or MetaCyc, so a group may be only a fragment of its pathway.

- FADH2 + E-Phenylitaconyl-CoA → FAD + Benzylsuccinyl-CoA in the cytosol. Benzylsuccinyl-CoA dehydrogenase, no gene assigned.
- Succinyl-CoA + Benzylsuccinate ⇌ Succinate + Benzylsuccinyl-CoA in the cytosol. Benzylsuccinate CoA-transferase (EC 2.8.3.15), encoded by NC_014376_1_2964 and NC_014376_1_3886.
- 4-Hydroxybenzoate + Succinyl-CoA ⇌ Succinate + 4 hydroxybenoyl CoA in the cytosol. Succinyl:4-hydroxybenzoate CoA transferase, no gene assigned.
- 6 H+ + 4 hydroxybenoyl CoA + Ferredoxin (reduced form 4:2) → H2O + Benzoyl-CoA + Ferredoxin (oxidized form 4:2) in the cytosol. 4-hydroxybenzoylCoA reducatse, encoded by NC_014376_1_1024 and NC_014376_1_659.
- CoA + 4 H+ + O-Succinylbenzoyl-CoA ⇌ Succinyl-CoA + Benzoyl-CoA in the cytosol. Benzoylsuccinyl-CoA thiolase, no gene assigned.
- Fumarate + Toluene ⇌ Benzylsuccinate in the cytosol. Benzylsuccinate synthase (EC 4.1.99.11), no gene assigned.
- H2O + P-Cresol + 2 Periplasmic cytochromes c type oxidized → 2 H+ + 4-Hydroxy-benzyl alcohol + 2 Periplasmic cytochromes c type - reduced in the periplasm. P-cresol methylhydroxylase (membrane bound, enzyme), no gene assigned.
- H2O + E-Phenylitaconyl-CoA ⇌ (Hydroxymethylphenyl)succinyl-CoA in the cytosol. Phenylitaconyl-CoA hydratase (EC 4.2.1.-), encoded by NC_014376_1_3883.
- NAD+ + (Hydroxymethylphenyl)succinyl-CoA ⇌ H+ + NADH + O-Succinylbenzoyl-CoA in the cytosol. 2-[hydroxy(phenyl)methyl]-succinyl-CoA dehydrogenase, encoded by NC_014376_1_1123.
- H2O + NAD+ + 4-Hydroxybenzaldehyde → 4-Hydroxybenzoate + 2 H+ + NADH in the cytosol. VNDH 2 (EC 1.2.1.64), no gene assigned.

Subsystem: Aromatic Compound degradation